chorismate biosynthesis I in an organism or community that the file does not name
Subsystem of ViNE (diCenzo-GC/ViNE_Reconstruction), a genome-scale metabolic model of an organism or community that the file does not name. It holds 42 reactions and 43 genes.

1. 3-phosphoshikimate 1-carboxyvinyltransferase (Leave_MNXR103226_H)
   Leave_PHOSPHO-ENOL-PYRUVATE[H] + Leave_SHIKIMATE-5P[H] => Leave_Pi[H] + Leave_3-ENOLPYRUVYL-SHIKIMATE-5P[H]  (H)
   Genes: Leave_MtrunA17Chr4g0011291

2. chorismate synthase (Leave_MNXR96709_H)
   Leave_3-ENOLPYRUVYL-SHIKIMATE-5P[H] => Leave_Pi[H] + Leave_CHORISMATE[H]  (H)
   Genes: Leave_MtrunA17Chr1g0199821

3. 3-dehydroquinate dehydratase (Leave_MNXR97449_H)
   Leave_DEHYDROQUINATE[H] => Leave_WATER[H] + Leave_3-DEHYDRO-SHIKIMATE[H]  (H)
   Genes: Leave_MtrunA17Chr4g0008871 or Leave_MtrunA17Chr4g0048091

4. 3-deoxy-7-phosphoheptulonate synthase (Leave_MNXR97218_H)
   Leave_PHOSPHO-ENOL-PYRUVATE[H] + Leave_WATER[H] + Leave_ERYTHROSE-4P[H] => Leave_Pi[H] + Leave_3-DEOXY-D-ARABINO-HEPTULOSONATE-7-P[H]  (H)
   Genes: Leave_MtrunA17Chr5g0426501 or Leave_MtrunA17Chr2g0279321

5. 3-dehydroquinate synthase (Leave_MNXR97447_H)
   Leave_3-DEOXY-D-ARABINO-HEPTULOSONATE-7-P[H] => Leave_Pi[H] + Leave_DEHYDROQUINATE[H]  (H)
   Genes: Leave_MtrunA17Chr1g0165441 or Leave_MtrunA17Chr5g0405771

6. shikimate dehydrogenase (Leave_MNXR104378_H)
   Leave_PROTON[H] + Leave_NADPH[H] + Leave_3-DEHYDRO-SHIKIMATE[H] => Leave_NADP[H] + Leave_SHIKIMATE[H]  (H)
   Genes: Leave_MtrunA17Chr4g0048091

7. shikimate kinase (Leave_MNXR104379_H)
   Leave_ATP[H] + Leave_SHIKIMATE[H] => Leave_PROTON[H] + Leave_ADP[H] + Leave_SHIKIMATE-5P[H]  (H)
   Genes: Leave_MtrunA17Chr6g0462401

8. 3-phosphoshikimate 1-carboxyvinyltransferase (Root_MNXR103226_H)
   Root_PHOSPHO-ENOL-PYRUVATE[H] + Root_SHIKIMATE-5P[H] => Root_Pi[H] + Root_3-ENOLPYRUVYL-SHIKIMATE-5P[H]  (H)
   Genes: Root_MtrunA17Chr4g0011291

9. chorismate synthase (Root_MNXR96709_H)
   Root_3-ENOLPYRUVYL-SHIKIMATE-5P[H] => Root_Pi[H] + Root_CHORISMATE[H]  (H)
   Genes: Root_MtrunA17Chr1g0199821

10. 3-dehydroquinate dehydratase (Root_MNXR97449_H)
   Root_DEHYDROQUINATE[H] => Root_WATER[H] + Root_3-DEHYDRO-SHIKIMATE[H]  (H)
   Genes: Root_MtrunA17Chr4g0008871 or Root_MtrunA17Chr4g0048091

11. 3-deoxy-7-phosphoheptulonate synthase (Root_MNXR97218_H)
   Root_PHOSPHO-ENOL-PYRUVATE[H] + Root_WATER[H] + Root_ERYTHROSE-4P[H] => Root_Pi[H] + Root_3-DEOXY-D-ARABINO-HEPTULOSONATE-7-P[H]  (H)
   Genes: Root_MtrunA17Chr5g0426501 or Root_MtrunA17Chr2g0279321

12. 3-dehydroquinate synthase (Root_MNXR97447_H)
   Root_3-DEOXY-D-ARABINO-HEPTULOSONATE-7-P[H] => Root_Pi[H] + Root_DEHYDROQUINATE[H]  (H)
   Genes: Root_MtrunA17Chr1g0165441 or Root_MtrunA17Chr5g0405771

13. shikimate dehydrogenase (Root_MNXR104378_H)
   Root_PROTON[H] + Root_NADPH[H] + Root_3-DEHYDRO-SHIKIMATE[H] => Root_NADP[H] + Root_SHIKIMATE[H]  (H)
   Genes: Root_MtrunA17Chr4g0048091

14. shikimate kinase (Root_MNXR104379_H)
   Root_ATP[H] + Root_SHIKIMATE[H] => Root_PROTON[H] + Root_ADP[H] + Root_SHIKIMATE-5P[H]  (H)
   Genes: Root_MtrunA17Chr6g0462401

15. 3-phosphoshikimate 1-carboxyvinyltransferase (NoduleI_MNXR103226_H)
   NoduleI_PHOSPHO-ENOL-PYRUVATE[H] + NoduleI_SHIKIMATE-5P[H] => NoduleI_Pi[H] + NoduleI_3-ENOLPYRUVYL-SHIKIMATE-5P[H]  (H)
   Genes: NoduleI_MtrunA17Chr4g0011291

16. chorismate synthase (NoduleI_MNXR96709_H)
   NoduleI_3-ENOLPYRUVYL-SHIKIMATE-5P[H] => NoduleI_Pi[H] + NoduleI_CHORISMATE[H]  (H)
   Genes: NoduleI_MtrunA17Chr1g0199821

17. 3-dehydroquinate dehydratase (NoduleI_MNXR97449_H)
   NoduleI_DEHYDROQUINATE[H] => NoduleI_WATER[H] + NoduleI_3-DEHYDRO-SHIKIMATE[H]  (H)
   Genes: NoduleI_MtrunA17Chr4g0048091

18. 3-deoxy-7-phosphoheptulonate synthase (NoduleI_MNXR97218_H)
   NoduleI_WATER[H] + NoduleI_PHOSPHO-ENOL-PYRUVATE[H] + NoduleI_ERYTHROSE-4P[H] => NoduleI_Pi[H] + NoduleI_3-DEOXY-D-ARABINO-HEPTULOSONATE-7-P[H]  (H)
   Genes: NoduleI_MtrunA17Chr5g0426501

19. 3-dehydroquinate synthase (NoduleI_MNXR97447_H)
   NoduleI_3-DEOXY-D-ARABINO-HEPTULOSONATE-7-P[H] => NoduleI_Pi[H] + NoduleI_DEHYDROQUINATE[H]  (H)
   Genes: NoduleI_MtrunA17Chr5g0405771

20. shikimate dehydrogenase (NoduleI_MNXR104378_H)
   NoduleI_PROTON[H] + NoduleI_NADPH[H] + NoduleI_3-DEHYDRO-SHIKIMATE[H] => NoduleI_NADP[H] + NoduleI_SHIKIMATE[H]  (H)
   Genes: NoduleI_MtrunA17Chr4g0048091

21. shikimate kinase (NoduleI_MNXR104379_H)
   NoduleI_ATP[H] + NoduleI_SHIKIMATE[H] => NoduleI_PROTON[H] + NoduleI_ADP[H] + NoduleI_SHIKIMATE-5P[H]  (H)
   Genes: NoduleI_MtrunA17Chr6g0462401

22. 3-phosphoshikimate 1-carboxyvinyltransferase (NoduleIId_MNXR103226_H)
   NoduleIId_PHOSPHO-ENOL-PYRUVATE[H] + NoduleIId_SHIKIMATE-5P[H] => NoduleIId_Pi[H] + NoduleIId_3-ENOLPYRUVYL-SHIKIMATE-5P[H]  (H)
   Genes: NoduleIId_MtrunA17Chr4g0011291

23. chorismate synthase (NoduleIId_MNXR96709_H)
   NoduleIId_3-ENOLPYRUVYL-SHIKIMATE-5P[H] => NoduleIId_Pi[H] + NoduleIId_CHORISMATE[H]  (H)
   Genes: NoduleIId_MtrunA17Chr1g0199821

24. 3-dehydroquinate dehydratase (NoduleIId_MNXR97449_H)
   NoduleIId_DEHYDROQUINATE[H] => NoduleIId_WATER[H] + NoduleIId_3-DEHYDRO-SHIKIMATE[H]  (H)
   Genes: NoduleIId_MtrunA17Chr4g0048091

25. 3-deoxy-7-phosphoheptulonate synthase (NoduleIId_MNXR97218_H)
   NoduleIId_WATER[H] + NoduleIId_PHOSPHO-ENOL-PYRUVATE[H] + NoduleIId_ERYTHROSE-4P[H] => NoduleIId_Pi[H] + NoduleIId_3-DEOXY-D-ARABINO-HEPTULOSONATE-7-P[H]  (H)
   Genes: NoduleIId_MtrunA17Chr5g0426501

26. 3-dehydroquinate synthase (NoduleIId_MNXR97447_H)
   NoduleIId_3-DEOXY-D-ARABINO-HEPTULOSONATE-7-P[H] => NoduleIId_Pi[H] + NoduleIId_DEHYDROQUINATE[H]  (H)
   Genes: NoduleIId_MtrunA17Chr5g0405771

27. shikimate dehydrogenase (NoduleIId_MNXR104378_H)
   NoduleIId_PROTON[H] + NoduleIId_NADPH[H] + NoduleIId_3-DEHYDRO-SHIKIMATE[H] => NoduleIId_NADP[H] + NoduleIId_SHIKIMATE[H]  (H)
   Genes: NoduleIId_MtrunA17Chr4g0048091

28. shikimate kinase (NoduleIId_MNXR104379_H)
   NoduleIId_ATP[H] + NoduleIId_SHIKIMATE[H] => NoduleIId_PROTON[H] + NoduleIId_ADP[H] + NoduleIId_SHIKIMATE-5P[H]  (H)
   Genes: NoduleIId_MtrunA17Chr6g0462401

29. 3-phosphoshikimate 1-carboxyvinyltransferase (NoduleIIp_MNXR103226_H)
   NoduleIIp_PHOSPHO-ENOL-PYRUVATE[H] + NoduleIIp_SHIKIMATE-5P[H] => NoduleIIp_Pi[H] + NoduleIIp_3-ENOLPYRUVYL-SHIKIMATE-5P[H]  (H)
   Genes: NoduleIIp_MtrunA17Chr4g0011291

30. chorismate synthase (NoduleIIp_MNXR96709_H)
   NoduleIIp_3-ENOLPYRUVYL-SHIKIMATE-5P[H] => NoduleIIp_Pi[H] + NoduleIIp_CHORISMATE[H]  (H)
   Genes: NoduleIIp_MtrunA17Chr1g0199821

31. 3-dehydroquinate dehydratase (NoduleIIp_MNXR97449_H)
   NoduleIIp_DEHYDROQUINATE[H] => NoduleIIp_WATER[H] + NoduleIIp_3-DEHYDRO-SHIKIMATE[H]  (H)
   Genes: NoduleIIp_MtrunA17Chr4g0008871 or NoduleIIp_MtrunA17Chr4g0048091

32. 3-deoxy-7-phosphoheptulonate synthase (NoduleIIp_MNXR97218_H)
   NoduleIIp_WATER[H] + NoduleIIp_PHOSPHO-ENOL-PYRUVATE[H] + NoduleIIp_ERYTHROSE-4P[H] => NoduleIIp_Pi[H] + NoduleIIp_3-DEOXY-D-ARABINO-HEPTULOSONATE-7-P[H]  (H)
   Genes: NoduleIIp_MtrunA17Chr5g0426501

33. 3-dehydroquinate synthase (NoduleIIp_MNXR97447_H)
   NoduleIIp_3-DEOXY-D-ARABINO-HEPTULOSONATE-7-P[H] => NoduleIIp_Pi[H] + NoduleIIp_DEHYDROQUINATE[H]  (H)
   Genes: NoduleIIp_MtrunA17Chr5g0405771

34. shikimate dehydrogenase (NoduleIIp_MNXR104378_H)
   NoduleIIp_PROTON[H] + NoduleIIp_NADPH[H] + NoduleIIp_3-DEHYDRO-SHIKIMATE[H] => NoduleIIp_NADP[H] + NoduleIIp_SHIKIMATE[H]  (H)
   Genes: NoduleIIp_MtrunA17Chr4g0048091

35. shikimate kinase (NoduleIIp_MNXR104379_H)
   NoduleIIp_ATP[H] + NoduleIIp_SHIKIMATE[H] => NoduleIIp_PROTON[H] + NoduleIIp_ADP[H] + NoduleIIp_SHIKIMATE-5P[H]  (H)
   Genes: NoduleIIp_MtrunA17Chr6g0462401

36. 3-phosphoshikimate 1-carboxyvinyltransferase (NoduleIZ_MNXR103226_H)
   NoduleIZ_PHOSPHO-ENOL-PYRUVATE[H] + NoduleIZ_SHIKIMATE-5P[H] => NoduleIZ_Pi[H] + NoduleIZ_3-ENOLPYRUVYL-SHIKIMATE-5P[H]  (H)
   Genes: NoduleIZ_MtrunA17Chr4g0011291

37. chorismate synthase (NoduleIZ_MNXR96709_H)
   NoduleIZ_3-ENOLPYRUVYL-SHIKIMATE-5P[H] => NoduleIZ_Pi[H] + NoduleIZ_CHORISMATE[H]  (H)
   Genes: NoduleIZ_MtrunA17Chr1g0199821

38. 3-dehydroquinate dehydratase (NoduleIZ_MNXR97449_H)
   NoduleIZ_DEHYDROQUINATE[H] => NoduleIZ_WATER[H] + NoduleIZ_3-DEHYDRO-SHIKIMATE[H]  (H)
   Genes: NoduleIZ_MtrunA17Chr4g0048091

39. 3-deoxy-7-phosphoheptulonate synthase (NoduleIZ_MNXR97218_H)
   NoduleIZ_WATER[H] + NoduleIZ_PHOSPHO-ENOL-PYRUVATE[H] + NoduleIZ_ERYTHROSE-4P[H] => NoduleIZ_Pi[H] + NoduleIZ_3-DEOXY-D-ARABINO-HEPTULOSONATE-7-P[H]  (H)
   Genes: NoduleIZ_MtrunA17Chr5g0426501

40. 3-dehydroquinate synthase (NoduleIZ_MNXR97447_H)
   NoduleIZ_3-DEOXY-D-ARABINO-HEPTULOSONATE-7-P[H] => NoduleIZ_Pi[H] + NoduleIZ_DEHYDROQUINATE[H]  (H)
   Genes: NoduleIZ_MtrunA17Chr5g0405771

41. shikimate dehydrogenase (NoduleIZ_MNXR104378_H)
   NoduleIZ_PROTON[H] + NoduleIZ_NADPH[H] + NoduleIZ_3-DEHYDRO-SHIKIMATE[H] => NoduleIZ_NADP[H] + NoduleIZ_SHIKIMATE[H]  (H)
   Genes: NoduleIZ_MtrunA17Chr4g0048091

42. shikimate kinase (NoduleIZ_MNXR104379_H)
   NoduleIZ_ATP[H] + NoduleIZ_SHIKIMATE[H] => NoduleIZ_PROTON[H] + NoduleIZ_ADP[H] + NoduleIZ_SHIKIMATE-5P[H]  (H)
   Genes: NoduleIZ_MtrunA17Chr6g0462401

Genes: Leave_MtrunA17Chr4g0011291, Leave_MtrunA17Chr4g0008871, Leave_MtrunA17Chr4g0048091, Leave_MtrunA17Chr1g0165441, Leave_MtrunA17Chr5g0405771, Leave_MtrunA17Chr1g0199821, Leave_MtrunA17Chr5g0426501, Leave_MtrunA17Chr2g0279321, Leave_MtrunA17Chr6g0462401, Root_MtrunA17Chr4g0011291, Root_MtrunA17Chr4g0008871, Root_MtrunA17Chr4g0048091, Root_MtrunA17Chr1g0165441, Root_MtrunA17Chr5g0405771, Root_MtrunA17Chr1g0199821, Root_MtrunA17Chr5g0426501, Root_MtrunA17Chr2g0279321, Root_MtrunA17Chr6g0462401, NoduleI_MtrunA17Chr4g0011291, NoduleI_MtrunA17Chr4g0048091, NoduleI_MtrunA17Chr5g0405771, NoduleI_MtrunA17Chr1g0199821, NoduleI_MtrunA17Chr5g0426501, NoduleI_MtrunA17Chr6g0462401, NoduleIId_MtrunA17Chr4g0011291, NoduleIId_MtrunA17Chr4g0048091, NoduleIId_MtrunA17Chr5g0405771, NoduleIId_MtrunA17Chr1g0199821, NoduleIId_MtrunA17Chr5g0426501, NoduleIId_MtrunA17Chr6g0462401, NoduleIIp_MtrunA17Chr4g0011291, NoduleIIp_MtrunA17Chr4g0008871, NoduleIIp_MtrunA17Chr4g0048091, NoduleIIp_MtrunA17Chr5g0405771, NoduleIIp_MtrunA17Chr1g0199821, NoduleIIp_MtrunA17Chr5g0426501, NoduleIIp_MtrunA17Chr6g0462401, NoduleIZ_MtrunA17Chr4g0011291, NoduleIZ_MtrunA17Chr4g0048091, NoduleIZ_MtrunA17Chr5g0405771, NoduleIZ_MtrunA17Chr1g0199821, NoduleIZ_MtrunA17Chr5g0426501, NoduleIZ_MtrunA17Chr6g0462401